Organism: Drosophila melanogaster

Reactions catalysed
PG(14:1(9Z)/18:0) + CDP-DG(18:2(9Z,12Z)/22:0) => CL(14:1(9Z)/18:0/18:2(9Z,12Z)/22:0) + Cytidine monophosphate
PG(14:1(9Z)/18:0) + CDP-DG(18:2(9Z,12Z)/22:1(13Z)) => CL(14:1(9Z)/18:0/18:2(9Z,12Z)/22:1(13Z)) + Cytidine monophosphate
PG(14:1(9Z)/18:0) + CDP-DG(18:3(9Z,12Z,15Z)/18:3(9Z,12Z,15Z)) => CL(14:1(9Z)/18:0/18:3(9Z,12Z,15Z)/18:3(9Z,12Z,15Z)) + Cytidine monophosphate
PG(14:1(9Z)/18:0) + CDP-DG(18:3(9Z,12Z,15Z)/20:0) => CL(14:1(9Z)/18:0/18:3(9Z,12Z,15Z)/20:0) + Cytidine monophosphate
PG(14:1(9Z)/18:0) + CDP-DG(18:3(9Z,12Z,15Z)/20:1(11Z)) => CL(14:1(9Z)/18:0/18:3(9Z,12Z,15Z)/20:1(11Z)) + Cytidine monophosphate
PG(14:1(9Z)/18:0) + CDP-DG(18:3(9Z,12Z,15Z)/20:4(5Z,8Z,11Z,14Z)) => CL(14:1(9Z)/18:0/18:3(9Z,12Z,15Z)/20:4(5Z,8Z,11Z,14Z)) + Cytidine monophosphate
PG(14:1(9Z)/18:0) + CDP-DG(18:3(9Z,12Z,15Z)/20:4(8Z,11Z,14Z,17Z)) => CL(14:1(9Z)/18:0/18:3(9Z,12Z,15Z)/20:4(8Z,11Z,14Z,17Z)) + Cytidine monophosphate
PG(14:1(9Z)/18:0) + CDP-DG(18:3(9Z,12Z,15Z)/22:0) => CL(14:1(9Z)/18:0/18:3(9Z,12Z,15Z)/22:0) + Cytidine monophosphate
PG(14:1(9Z)/18:0) + CDP-DG(18:3(9Z,12Z,15Z)/22:1(13Z)) => CL(14:1(9Z)/18:0/18:3(9Z,12Z,15Z)/22:1(13Z)) + Cytidine monophosphate
PG(14:1(9Z)/18:0) + CDP-DG(20:0/20:0) => CL(14:1(9Z)/18:0/20:0/20:0) + Cytidine monophosphate
PG(14:1(9Z)/18:0) + CDP-DG(20:0/20:1(11Z)) => CL(14:1(9Z)/18:0/20:0/20:1(11Z)) + Cytidine monophosphate
PG(14:1(9Z)/18:0) + CDP-DG(20:0/20:4(5Z,8Z,11Z,14Z)) => CL(14:1(9Z)/18:0/20:0/20:4(5Z,8Z,11Z,14Z)) + Cytidine monophosphate
PG(14:1(9Z)/18:0) + CDP-DG(20:0/20:4(8Z,11Z,14Z,17Z)) => CL(14:1(9Z)/18:0/20:0/20:4(8Z,11Z,14Z,17Z)) + Cytidine monophosphate
PG(14:1(9Z)/18:0) + CDP-DG(20:0/22:0) => CL(14:1(9Z)/18:0/20:0/22:0) + Cytidine monophosphate
PG(14:1(9Z)/18:0) + CDP-DG(20:0/22:1(13Z)) => CL(14:1(9Z)/18:0/20:0/22:1(13Z)) + Cytidine monophosphate
PG(14:1(9Z)/18:0) + CDP-DG(20:1(11Z)/20:1(11Z)) => CL(14:1(9Z)/18:0/20:1(11Z)/20:1(11Z)) + Cytidine monophosphate
PG(14:1(9Z)/18:0) + CDP-DG(20:1(11Z)/20:4(5Z,8Z,11Z,14Z)) => CL(14:1(9Z)/18:0/20:1(11Z)/20:4(5Z,8Z,11Z,14Z)) + Cytidine monophosphate
PG(14:1(9Z)/18:0) + CDP-DG(20:1(11Z)/20:4(8Z,11Z,14Z,17Z)) => CL(14:1(9Z)/18:0/20:1(11Z)/20:4(8Z,11Z,14Z,17Z)) + Cytidine monophosphate
PG(14:1(9Z)/18:0) + CDP-DG(20:1(11Z)/22:0) => CL(14:1(9Z)/18:0/20:1(11Z)/22:0) + Cytidine monophosphate
PG(14:1(9Z)/18:0) + CDP-DG(20:1(11Z)/22:1(13Z)) => CL(14:1(9Z)/18:0/20:1(11Z)/22:1(13Z)) + Cytidine monophosphate
PG(14:1(9Z)/18:0) + CDP-DG(20:4(5Z,8Z,11Z,14Z)/20:4(5Z,8Z,11Z,14Z)) => CL(14:1(9Z)/18:0/20:4(5Z,8Z,11Z,14Z)/20:4(5Z,8Z,11Z,14Z)) + Cytidine monophosphate
PG(14:1(9Z)/18:0) + CDP-DG(20:4(5Z,8Z,11Z,14Z)/20:4(8Z,11Z,14Z,17Z)) => CL(14:1(9Z)/18:0/20:4(5Z,8Z,11Z,14Z)/20:4(8Z,11Z,14Z,17Z)) + Cytidine monophosphate
PG(14:1(9Z)/18:0) + CDP-DG(20:4(5Z,8Z,11Z,14Z)/22:0) => CL(14:1(9Z)/18:0/20:4(5Z,8Z,11Z,14Z)/22:0) + Cytidine monophosphate
PG(14:1(9Z)/18:0) + CDP-DG(20:4(5Z,8Z,11Z,14Z)/22:1(13Z)) => CL(14:1(9Z)/18:0/20:4(5Z,8Z,11Z,14Z)/22:1(13Z)) + Cytidine monophosphate
PG(14:1(9Z)/18:0) + CDP-DG(20:4(8Z,11Z,14Z,17Z)/20:4(8Z,11Z,14Z,17Z)) => CL(14:1(9Z)/18:0/20:4(8Z,11Z,14Z,17Z)/20:4(8Z,11Z,14Z,17Z)) + Cytidine monophosphate
PG(14:1(9Z)/18:0) + CDP-DG(20:4(8Z,11Z,14Z,17Z)/22:0) => CL(14:1(9Z)/18:0/20:4(8Z,11Z,14Z,17Z)/22:0) + Cytidine monophosphate
PG(14:1(9Z)/18:0) + CDP-DG(20:4(8Z,11Z,14Z,17Z)/22:1(13Z)) => CL(14:1(9Z)/18:0/20:4(8Z,11Z,14Z,17Z)/22:1(13Z)) + Cytidine monophosphate
PG(14:1(9Z)/18:0) + CDP-DG(22:0/22:0) => CL(14:1(9Z)/18:0/22:0/22:0) + Cytidine monophosphate
PG(14:1(9Z)/18:0) + CDP-DG(22:0/22:1(13Z)) => CL(14:1(9Z)/18:0/22:0/22:1(13Z)) + Cytidine monophosphate
PG(14:1(9Z)/18:0) + CDP-DG(22:1(13Z)/22:1(13Z)) => CL(14:1(9Z)/18:0/22:1(13Z)/22:1(13Z)) + Cytidine monophosphate
PG(14:1(9Z)/18:1(9Z)) + CDP-DG(18:1(9Z)/18:1(9Z)) => CL(14:1(9Z)/18:1(9Z)/18:1(9Z)/18:1(9Z)) + Cytidine monophosphate
PG(14:1(9Z)/18:1(9Z)) + CDP-DG(18:1(9Z)/18:1(11Z)) => CL(14:1(9Z)/18:1(9Z)/18:1(9Z)/18:1(11Z)) + Cytidine monophosphate
PG(14:1(9Z)/18:1(9Z)) + CDP-DG(18:1(9Z)/18:2(9Z,12Z)) => CL(14:1(9Z)/18:1(9Z)/18:1(9Z)/18:2(9Z,12Z)) + Cytidine monophosphate
PG(14:1(9Z)/18:1(9Z)) + CDP-DG(18:1(9Z)/18:3(9Z,12Z,15Z)) => CL(14:1(9Z)/18:1(9Z)/18:1(9Z)/18:3(9Z,12Z,15Z)) + Cytidine monophosphate
PG(14:1(9Z)/18:1(9Z)) + CDP-DG(18:1(9Z)/20:0) => CL(14:1(9Z)/18:1(9Z)/18:1(9Z)/20:0) + Cytidine monophosphate
PG(14:1(9Z)/18:1(9Z)) + CDP-DG(18:1(9Z)/20:1(11Z)) => CL(14:1(9Z)/18:1(9Z)/18:1(9Z)/20:1(11Z)) + Cytidine monophosphate
PG(14:1(9Z)/18:1(9Z)) + CDP-DG(18:1(9Z)/20:4(5Z,8Z,11Z,14Z)) => CL(14:1(9Z)/18:1(9Z)/18:1(9Z)/20:4(5Z,8Z,11Z,14Z)) + Cytidine monophosphate
PG(14:1(9Z)/18:1(9Z)) + CDP-DG(18:1(9Z)/20:4(8Z,11Z,14Z,17Z)) => CL(14:1(9Z)/18:1(9Z)/18:1(9Z)/20:4(8Z,11Z,14Z,17Z)) + Cytidine monophosphate
PG(14:1(9Z)/18:1(9Z)) + CDP-DG(18:1(9Z)/22:0) => CL(14:1(9Z)/18:1(9Z)/18:1(9Z)/22:0) + Cytidine monophosphate
PG(14:1(9Z)/18:1(9Z)) + CDP-DG(18:1(9Z)/22:1(13Z)) => CL(14:1(9Z)/18:1(9Z)/18:1(9Z)/22:1(13Z)) + Cytidine monophosphate
PG(14:1(9Z)/18:1(9Z)) + CDP-DG(18:1(11Z)/18:1(11Z)) => CL(14:1(9Z)/18:1(9Z)/18:1(11Z)/18:1(11Z)) + Cytidine monophosphate
PG(14:1(9Z)/18:1(9Z)) + CDP-DG(18:1(11Z)/18:2(9Z,12Z)) => CL(14:1(9Z)/18:1(9Z)/18:1(11Z)/18:2(9Z,12Z)) + Cytidine monophosphate
PG(14:1(9Z)/18:1(9Z)) + CDP-DG(18:1(11Z)/18:3(9Z,12Z,15Z)) => CL(14:1(9Z)/18:1(9Z)/18:1(11Z)/18:3(9Z,12Z,15Z)) + Cytidine monophosphate
PG(14:1(9Z)/18:1(9Z)) + CDP-DG(18:1(11Z)/20:0) => CL(14:1(9Z)/18:1(9Z)/18:1(11Z)/20:0) + Cytidine monophosphate
PG(14:1(9Z)/18:1(9Z)) + CDP-DG(18:1(11Z)/20:1(11Z)) => CL(14:1(9Z)/18:1(9Z)/18:1(11Z)/20:1(11Z)) + Cytidine monophosphate
PG(14:1(9Z)/18:1(9Z)) + CDP-DG(18:1(11Z)/20:4(5Z,8Z,11Z,14Z)) => CL(14:1(9Z)/18:1(9Z)/18:1(11Z)/20:4(5Z,8Z,11Z,14Z)) + Cytidine monophosphate
PG(14:1(9Z)/18:1(9Z)) + CDP-DG(18:1(11Z)/20:4(8Z,11Z,14Z,17Z)) => CL(14:1(9Z)/18:1(9Z)/18:1(11Z)/20:4(8Z,11Z,14Z,17Z)) + Cytidine monophosphate
PG(14:1(9Z)/18:1(9Z)) + CDP-DG(18:1(11Z)/22:0) => CL(14:1(9Z)/18:1(9Z)/18:1(11Z)/22:0) + Cytidine monophosphate
PG(14:1(9Z)/18:1(9Z)) + CDP-DG(18:1(11Z)/22:1(13Z)) => CL(14:1(9Z)/18:1(9Z)/18:1(11Z)/22:1(13Z)) + Cytidine monophosphate
PG(14:1(9Z)/18:1(9Z)) + CDP-DG(18:2(9Z,12Z)/18:2(9Z,12Z)) => CL(14:1(9Z)/18:1(9Z)/18:2(9Z,12Z)/18:2(9Z,12Z)) + Cytidine monophosphate
PG(14:1(9Z)/18:1(9Z)) + CDP-DG(18:2(9Z,12Z)/18:3(9Z,12Z,15Z)) => CL(14:1(9Z)/18:1(9Z)/18:2(9Z,12Z)/18:3(9Z,12Z,15Z)) + Cytidine monophosphate
PG(14:1(9Z)/18:1(9Z)) + CDP-DG(18:2(9Z,12Z)/20:0) => CL(14:1(9Z)/18:1(9Z)/18:2(9Z,12Z)/20:0) + Cytidine monophosphate
PG(14:1(9Z)/18:1(9Z)) + CDP-DG(18:2(9Z,12Z)/20:1(11Z)) => CL(14:1(9Z)/18:1(9Z)/18:2(9Z,12Z)/20:1(11Z)) + Cytidine monophosphate
PG(14:1(9Z)/18:1(9Z)) + CDP-DG(18:2(9Z,12Z)/20:4(5Z,8Z,11Z,14Z)) => CL(14:1(9Z)/18:1(9Z)/18:2(9Z,12Z)/20:4(5Z,8Z,11Z,14Z)) + Cytidine monophosphate
PG(14:1(9Z)/18:1(9Z)) + CDP-DG(18:2(9Z,12Z)/20:4(8Z,11Z,14Z,17Z)) => CL(14:1(9Z)/18:1(9Z)/18:2(9Z,12Z)/20:4(8Z,11Z,14Z,17Z)) + Cytidine monophosphate
PG(14:1(9Z)/18:1(9Z)) + CDP-DG(18:2(9Z,12Z)/22:0) => CL(14:1(9Z)/18:1(9Z)/18:2(9Z,12Z)/22:0) + Cytidine monophosphate
PG(14:1(9Z)/18:1(9Z)) + CDP-DG(18:2(9Z,12Z)/22:1(13Z)) => CL(14:1(9Z)/18:1(9Z)/18:2(9Z,12Z)/22:1(13Z)) + Cytidine monophosphate
PG(14:1(9Z)/18:1(9Z)) + CDP-DG(18:3(9Z,12Z,15Z)/18:3(9Z,12Z,15Z)) => CL(14:1(9Z)/18:1(9Z)/18:3(9Z,12Z,15Z)/18:3(9Z,12Z,15Z)) + Cytidine monophosphate
PG(14:1(9Z)/18:1(9Z)) + CDP-DG(18:3(9Z,12Z,15Z)/20:0) => CL(14:1(9Z)/18:1(9Z)/18:3(9Z,12Z,15Z)/20:0) + Cytidine monophosphate
PG(14:1(9Z)/18:1(9Z)) + CDP-DG(18:3(9Z,12Z,15Z)/20:1(11Z)) => CL(14:1(9Z)/18:1(9Z)/18:3(9Z,12Z,15Z)/20:1(11Z)) + Cytidine monophosphate
PG(14:1(9Z)/18:1(9Z)) + CDP-DG(18:3(9Z,12Z,15Z)/20:4(5Z,8Z,11Z,14Z)) => CL(14:1(9Z)/18:1(9Z)/18:3(9Z,12Z,15Z)/20:4(5Z,8Z,11Z,14Z)) + Cytidine monophosphate
PG(14:1(9Z)/18:1(9Z)) + CDP-DG(18:3(9Z,12Z,15Z)/20:4(8Z,11Z,14Z,17Z)) => CL(14:1(9Z)/18:1(9Z)/18:3(9Z,12Z,15Z)/20:4(8Z,11Z,14Z,17Z)) + Cytidine monophosphate
PG(14:1(9Z)/18:1(9Z)) + CDP-DG(18:3(9Z,12Z,15Z)/22:0) => CL(14:1(9Z)/18:1(9Z)/18:3(9Z,12Z,15Z)/22:0) + Cytidine monophosphate
PG(14:1(9Z)/18:1(9Z)) + CDP-DG(18:3(9Z,12Z,15Z)/22:1(13Z)) => CL(14:1(9Z)/18:1(9Z)/18:3(9Z,12Z,15Z)/22:1(13Z)) + Cytidine monophosphate
PG(14:1(9Z)/18:1(9Z)) + CDP-DG(20:0/20:0) => CL(14:1(9Z)/18:1(9Z)/20:0/20:0) + Cytidine monophosphate
PG(14:1(9Z)/18:1(9Z)) + CDP-DG(20:0/20:1(11Z)) => CL(14:1(9Z)/18:1(9Z)/20:0/20:1(11Z)) + Cytidine monophosphate
PG(14:1(9Z)/18:1(9Z)) + CDP-DG(20:0/20:4(5Z,8Z,11Z,14Z)) => CL(14:1(9Z)/18:1(9Z)/20:0/20:4(5Z,8Z,11Z,14Z)) + Cytidine monophosphate
PG(14:1(9Z)/18:1(9Z)) + CDP-DG(20:0/20:4(8Z,11Z,14Z,17Z)) => CL(14:1(9Z)/18:1(9Z)/20:0/20:4(8Z,11Z,14Z,17Z)) + Cytidine monophosphate
PG(14:1(9Z)/18:1(9Z)) + CDP-DG(20:0/22:0) => CL(14:1(9Z)/18:1(9Z)/20:0/22:0) + Cytidine monophosphate
PG(14:1(9Z)/18:1(9Z)) + CDP-DG(20:0/22:1(13Z)) => CL(14:1(9Z)/18:1(9Z)/20:0/22:1(13Z)) + Cytidine monophosphate
PG(14:1(9Z)/18:1(9Z)) + CDP-DG(20:1(11Z)/20:1(11Z)) => CL(14:1(9Z)/18:1(9Z)/20:1(11Z)/20:1(11Z)) + Cytidine monophosphate
PG(14:1(9Z)/18:1(9Z)) + CDP-DG(20:1(11Z)/20:4(5Z,8Z,11Z,14Z)) => CL(14:1(9Z)/18:1(9Z)/20:1(11Z)/20:4(5Z,8Z,11Z,14Z)) + Cytidine monophosphate
PG(14:1(9Z)/18:1(9Z)) + CDP-DG(20:1(11Z)/20:4(8Z,11Z,14Z,17Z)) => CL(14:1(9Z)/18:1(9Z)/20:1(11Z)/20:4(8Z,11Z,14Z,17Z)) + Cytidine monophosphate
PG(14:1(9Z)/18:1(9Z)) + CDP-DG(20:1(11Z)/22:0) => CL(14:1(9Z)/18:1(9Z)/20:1(11Z)/22:0) + Cytidine monophosphate
PG(14:1(9Z)/18:1(9Z)) + CDP-DG(20:1(11Z)/22:1(13Z)) => CL(14:1(9Z)/18:1(9Z)/20:1(11Z)/22:1(13Z)) + Cytidine monophosphate
PG(14:1(9Z)/18:1(9Z)) + CDP-DG(20:4(5Z,8Z,11Z,14Z)/20:4(5Z,8Z,11Z,14Z)) => CL(14:1(9Z)/18:1(9Z)/20:4(5Z,8Z,11Z,14Z)/20:4(5Z,8Z,11Z,14Z)) + Cytidine monophosphate
PG(14:1(9Z)/18:1(9Z)) + CDP-DG(20:4(5Z,8Z,11Z,14Z)/20:4(8Z,11Z,14Z,17Z)) => CL(14:1(9Z)/18:1(9Z)/20:4(5Z,8Z,11Z,14Z)/20:4(8Z,11Z,14Z,17Z)) + Cytidine monophosphate
PG(14:1(9Z)/18:1(9Z)) + CDP-DG(20:4(5Z,8Z,11Z,14Z)/22:0) => CL(14:1(9Z)/18:1(9Z)/20:4(5Z,8Z,11Z,14Z)/22:0) + Cytidine monophosphate
PG(14:1(9Z)/18:1(9Z)) + CDP-DG(20:4(5Z,8Z,11Z,14Z)/22:1(13Z)) => CL(14:1(9Z)/18:1(9Z)/20:4(5Z,8Z,11Z,14Z)/22:1(13Z)) + Cytidine monophosphate
PG(14:1(9Z)/18:1(9Z)) + CDP-DG(20:4(8Z,11Z,14Z,17Z)/20:4(8Z,11Z,14Z,17Z)) => CL(14:1(9Z)/18:1(9Z)/20:4(8Z,11Z,14Z,17Z)/20:4(8Z,11Z,14Z,17Z)) + Cytidine monophosphate
PG(14:1(9Z)/18:1(9Z)) + CDP-DG(20:4(8Z,11Z,14Z,17Z)/22:0) => CL(14:1(9Z)/18:1(9Z)/20:4(8Z,11Z,14Z,17Z)/22:0) + Cytidine monophosphate
PG(14:1(9Z)/18:1(9Z)) + CDP-DG(20:4(8Z,11Z,14Z,17Z)/22:1(13Z)) => CL(14:1(9Z)/18:1(9Z)/20:4(8Z,11Z,14Z,17Z)/22:1(13Z)) + Cytidine monophosphate
PG(14:1(9Z)/18:1(9Z)) + CDP-DG(22:0/22:0) => CL(14:1(9Z)/18:1(9Z)/22:0/22:0) + Cytidine monophosphate
PG(14:1(9Z)/18:1(9Z)) + CDP-DG(22:0/22:1(13Z)) => CL(14:1(9Z)/18:1(9Z)/22:0/22:1(13Z)) + Cytidine monophosphate
PG(14:1(9Z)/18:1(9Z)) + CDP-DG(22:1(13Z)/22:1(13Z)) => CL(14:1(9Z)/18:1(9Z)/22:1(13Z)/22:1(13Z)) + Cytidine monophosphate
PG(14:1(9Z)/18:1(11Z)) + CDP-DG(18:1(11Z)/18:1(11Z)) => CL(14:1(9Z)/18:1(11Z)/18:1(11Z)/18:1(11Z)) + Cytidine monophosphate
PG(14:1(9Z)/18:1(11Z)) + CDP-DG(18:1(11Z)/18:2(9Z,12Z)) => CL(14:1(9Z)/18:1(11Z)/18:1(11Z)/18:2(9Z,12Z)) + Cytidine monophosphate
PG(14:1(9Z)/18:1(11Z)) + CDP-DG(18:1(11Z)/18:3(9Z,12Z,15Z)) => CL(14:1(9Z)/18:1(11Z)/18:1(11Z)/18:3(9Z,12Z,15Z)) + Cytidine monophosphate
PG(14:1(9Z)/18:1(11Z)) + CDP-DG(18:1(11Z)/20:0) => CL(14:1(9Z)/18:1(11Z)/18:1(11Z)/20:0) + Cytidine monophosphate
PG(14:1(9Z)/18:1(11Z)) + CDP-DG(18:1(11Z)/20:1(11Z)) => CL(14:1(9Z)/18:1(11Z)/18:1(11Z)/20:1(11Z)) + Cytidine monophosphate
PG(14:1(9Z)/18:1(11Z)) + CDP-DG(18:1(11Z)/20:4(5Z,8Z,11Z,14Z)) => CL(14:1(9Z)/18:1(11Z)/18:1(11Z)/20:4(5Z,8Z,11Z,14Z)) + Cytidine monophosphate
PG(14:1(9Z)/18:1(11Z)) + CDP-DG(18:1(11Z)/20:4(8Z,11Z,14Z,17Z)) => CL(14:1(9Z)/18:1(11Z)/18:1(11Z)/20:4(8Z,11Z,14Z,17Z)) + Cytidine monophosphate
PG(14:1(9Z)/18:1(11Z)) + CDP-DG(18:1(11Z)/22:0) => CL(14:1(9Z)/18:1(11Z)/18:1(11Z)/22:0) + Cytidine monophosphate
PG(14:1(9Z)/18:1(11Z)) + CDP-DG(18:1(11Z)/22:1(13Z)) => CL(14:1(9Z)/18:1(11Z)/18:1(11Z)/22:1(13Z)) + Cytidine monophosphate
PG(14:1(9Z)/18:1(11Z)) + CDP-DG(18:2(9Z,12Z)/18:2(9Z,12Z)) => CL(14:1(9Z)/18:1(11Z)/18:2(9Z,12Z)/18:2(9Z,12Z)) + Cytidine monophosphate
PG(14:1(9Z)/18:1(11Z)) + CDP-DG(18:2(9Z,12Z)/18:3(9Z,12Z,15Z)) => CL(14:1(9Z)/18:1(11Z)/18:2(9Z,12Z)/18:3(9Z,12Z,15Z)) + Cytidine monophosphate
PG(14:1(9Z)/18:1(11Z)) + CDP-DG(18:2(9Z,12Z)/20:0) => CL(14:1(9Z)/18:1(11Z)/18:2(9Z,12Z)/20:0) + Cytidine monophosphate
PG(14:1(9Z)/18:1(11Z)) + CDP-DG(18:2(9Z,12Z)/20:1(11Z)) => CL(14:1(9Z)/18:1(11Z)/18:2(9Z,12Z)/20:1(11Z)) + Cytidine monophosphate
PG(14:1(9Z)/18:1(11Z)) + CDP-DG(18:2(9Z,12Z)/20:4(5Z,8Z,11Z,14Z)) => CL(14:1(9Z)/18:1(11Z)/18:2(9Z,12Z)/20:4(5Z,8Z,11Z,14Z)) + Cytidine monophosphate
PG(14:1(9Z)/18:1(11Z)) + CDP-DG(18:2(9Z,12Z)/20:4(8Z,11Z,14Z,17Z)) => CL(14:1(9Z)/18:1(11Z)/18:2(9Z,12Z)/20:4(8Z,11Z,14Z,17Z)) + Cytidine monophosphate
PG(14:1(9Z)/18:1(11Z)) + CDP-DG(18:2(9Z,12Z)/22:0) => CL(14:1(9Z)/18:1(11Z)/18:2(9Z,12Z)/22:0) + Cytidine monophosphate
PG(14:1(9Z)/18:1(11Z)) + CDP-DG(18:2(9Z,12Z)/22:1(13Z)) => CL(14:1(9Z)/18:1(11Z)/18:2(9Z,12Z)/22:1(13Z)) + Cytidine monophosphate
PG(14:1(9Z)/18:1(11Z)) + CDP-DG(18:3(9Z,12Z,15Z)/18:3(9Z,12Z,15Z)) => CL(14:1(9Z)/18:1(11Z)/18:3(9Z,12Z,15Z)/18:3(9Z,12Z,15Z)) + Cytidine monophosphate
PG(14:1(9Z)/18:1(11Z)) + CDP-DG(18:3(9Z,12Z,15Z)/20:0) => CL(14:1(9Z)/18:1(11Z)/18:3(9Z,12Z,15Z)/20:0) + Cytidine monophosphate
PG(14:1(9Z)/18:1(11Z)) + CDP-DG(18:3(9Z,12Z,15Z)/20:1(11Z)) => CL(14:1(9Z)/18:1(11Z)/18:3(9Z,12Z,15Z)/20:1(11Z)) + Cytidine monophosphate
PG(14:1(9Z)/18:1(11Z)) + CDP-DG(18:3(9Z,12Z,15Z)/20:4(5Z,8Z,11Z,14Z)) => CL(14:1(9Z)/18:1(11Z)/18:3(9Z,12Z,15Z)/20:4(5Z,8Z,11Z,14Z)) + Cytidine monophosphate
PG(14:1(9Z)/18:1(11Z)) + CDP-DG(18:3(9Z,12Z,15Z)/20:4(8Z,11Z,14Z,17Z)) => CL(14:1(9Z)/18:1(11Z)/18:3(9Z,12Z,15Z)/20:4(8Z,11Z,14Z,17Z)) + Cytidine monophosphate
PG(14:1(9Z)/18:1(11Z)) + CDP-DG(18:3(9Z,12Z,15Z)/22:0) => CL(14:1(9Z)/18:1(11Z)/18:3(9Z,12Z,15Z)/22:0) + Cytidine monophosphate
PG(14:1(9Z)/18:1(11Z)) + CDP-DG(18:3(9Z,12Z,15Z)/22:1(13Z)) => CL(14:1(9Z)/18:1(11Z)/18:3(9Z,12Z,15Z)/22:1(13Z)) + Cytidine monophosphate
PG(14:1(9Z)/18:1(11Z)) + CDP-DG(20:0/20:0) => CL(14:1(9Z)/18:1(11Z)/20:0/20:0) + Cytidine monophosphate
PG(14:1(9Z)/18:1(11Z)) + CDP-DG(20:0/20:1(11Z)) => CL(14:1(9Z)/18:1(11Z)/20:0/20:1(11Z)) + Cytidine monophosphate
PG(14:1(9Z)/18:1(11Z)) + CDP-DG(20:0/20:4(5Z,8Z,11Z,14Z)) => CL(14:1(9Z)/18:1(11Z)/20:0/20:4(5Z,8Z,11Z,14Z)) + Cytidine monophosphate
PG(14:1(9Z)/18:1(11Z)) + CDP-DG(20:0/20:4(8Z,11Z,14Z,17Z)) => CL(14:1(9Z)/18:1(11Z)/20:0/20:4(8Z,11Z,14Z,17Z)) + Cytidine monophosphate
PG(14:1(9Z)/18:1(11Z)) + CDP-DG(20:0/22:0) => CL(14:1(9Z)/18:1(11Z)/20:0/22:0) + Cytidine monophosphate
PG(14:1(9Z)/18:1(11Z)) + CDP-DG(20:0/22:1(13Z)) => CL(14:1(9Z)/18:1(11Z)/20:0/22:1(13Z)) + Cytidine monophosphate
PG(14:1(9Z)/18:1(11Z)) + CDP-DG(20:1(11Z)/20:1(11Z)) => CL(14:1(9Z)/18:1(11Z)/20:1(11Z)/20:1(11Z)) + Cytidine monophosphate
PG(14:1(9Z)/18:1(11Z)) + CDP-DG(20:1(11Z)/20:4(5Z,8Z,11Z,14Z)) => CL(14:1(9Z)/18:1(11Z)/20:1(11Z)/20:4(5Z,8Z,11Z,14Z)) + Cytidine monophosphate
PG(14:1(9Z)/18:1(11Z)) + CDP-DG(20:1(11Z)/20:4(8Z,11Z,14Z,17Z)) => CL(14:1(9Z)/18:1(11Z)/20:1(11Z)/20:4(8Z,11Z,14Z,17Z)) + Cytidine monophosphate
PG(14:1(9Z)/18:1(11Z)) + CDP-DG(20:1(11Z)/22:0) => CL(14:1(9Z)/18:1(11Z)/20:1(11Z)/22:0) + Cytidine monophosphate
PG(14:1(9Z)/18:1(11Z)) + CDP-DG(20:1(11Z)/22:1(13Z)) => CL(14:1(9Z)/18:1(11Z)/20:1(11Z)/22:1(13Z)) + Cytidine monophosphate
PG(14:1(9Z)/18:1(11Z)) + CDP-DG(20:4(5Z,8Z,11Z,14Z)/20:4(5Z,8Z,11Z,14Z)) => CL(14:1(9Z)/18:1(11Z)/20:4(5Z,8Z,11Z,14Z)/20:4(5Z,8Z,11Z,14Z)) + Cytidine monophosphate
PG(14:1(9Z)/18:1(11Z)) + CDP-DG(20:4(5Z,8Z,11Z,14Z)/20:4(8Z,11Z,14Z,17Z)) => CL(14:1(9Z)/18:1(11Z)/20:4(5Z,8Z,11Z,14Z)/20:4(8Z,11Z,14Z,17Z)) + Cytidine monophosphate
PG(14:1(9Z)/18:1(11Z)) + CDP-DG(20:4(5Z,8Z,11Z,14Z)/22:0) => CL(14:1(9Z)/18:1(11Z)/20:4(5Z,8Z,11Z,14Z)/22:0) + Cytidine monophosphate
PG(14:1(9Z)/18:1(11Z)) + CDP-DG(20:4(5Z,8Z,11Z,14Z)/22:1(13Z)) => CL(14:1(9Z)/18:1(11Z)/20:4(5Z,8Z,11Z,14Z)/22:1(13Z)) + Cytidine monophosphate
PG(14:1(9Z)/18:1(11Z)) + CDP-DG(20:4(8Z,11Z,14Z,17Z)/20:4(8Z,11Z,14Z,17Z)) => CL(14:1(9Z)/18:1(11Z)/20:4(8Z,11Z,14Z,17Z)/20:4(8Z,11Z,14Z,17Z)) + Cytidine monophosphate
PG(14:1(9Z)/18:1(11Z)) + CDP-DG(20:4(8Z,11Z,14Z,17Z)/22:0) => CL(14:1(9Z)/18:1(11Z)/20:4(8Z,11Z,14Z,17Z)/22:0) + Cytidine monophosphate
PG(14:1(9Z)/18:1(11Z)) + CDP-DG(20:4(8Z,11Z,14Z,17Z)/22:1(13Z)) => CL(14:1(9Z)/18:1(11Z)/20:4(8Z,11Z,14Z,17Z)/22:1(13Z)) + Cytidine monophosphate
PG(14:1(9Z)/18:1(11Z)) + CDP-DG(22:0/22:0) => CL(14:1(9Z)/18:1(11Z)/22:0/22:0) + Cytidine monophosphate
PG(14:1(9Z)/18:1(11Z)) + CDP-DG(22:0/22:1(13Z)) => CL(14:1(9Z)/18:1(11Z)/22:0/22:1(13Z)) + Cytidine monophosphate
PG(14:1(9Z)/18:1(11Z)) + CDP-DG(22:1(13Z)/22:1(13Z)) => CL(14:1(9Z)/18:1(11Z)/22:1(13Z)/22:1(13Z)) + Cytidine monophosphate
PG(14:1(9Z)/18:2(9Z,12Z)) + CDP-DG(18:2(9Z,12Z)/18:2(9Z,12Z)) => CL(14:1(9Z)/18:2(9Z,12Z)/18:2(9Z,12Z)/18:2(9Z,12Z)) + Cytidine monophosphate
PG(14:1(9Z)/18:2(9Z,12Z)) + CDP-DG(18:2(9Z,12Z)/18:3(9Z,12Z,15Z)) => CL(14:1(9Z)/18:2(9Z,12Z)/18:2(9Z,12Z)/18:3(9Z,12Z,15Z)) + Cytidine monophosphate
PG(14:1(9Z)/18:2(9Z,12Z)) + CDP-DG(18:2(9Z,12Z)/20:0) => CL(14:1(9Z)/18:2(9Z,12Z)/18:2(9Z,12Z)/20:0) + Cytidine monophosphate
PG(14:1(9Z)/18:2(9Z,12Z)) + CDP-DG(18:2(9Z,12Z)/20:1(11Z)) => CL(14:1(9Z)/18:2(9Z,12Z)/18:2(9Z,12Z)/20:1(11Z)) + Cytidine monophosphate
PG(14:1(9Z)/18:2(9Z,12Z)) + CDP-DG(18:2(9Z,12Z)/20:4(5Z,8Z,11Z,14Z)) => CL(14:1(9Z)/18:2(9Z,12Z)/18:2(9Z,12Z)/20:4(5Z,8Z,11Z,14Z)) + Cytidine monophosphate
PG(14:1(9Z)/18:2(9Z,12Z)) + CDP-DG(18:2(9Z,12Z)/20:4(8Z,11Z,14Z,17Z)) => CL(14:1(9Z)/18:2(9Z,12Z)/18:2(9Z,12Z)/20:4(8Z,11Z,14Z,17Z)) + Cytidine monophosphate
PG(14:1(9Z)/18:2(9Z,12Z)) + CDP-DG(18:2(9Z,12Z)/22:0) => CL(14:1(9Z)/18:2(9Z,12Z)/18:2(9Z,12Z)/22:0) + Cytidine monophosphate
PG(14:1(9Z)/18:2(9Z,12Z)) + CDP-DG(18:2(9Z,12Z)/22:1(13Z)) => CL(14:1(9Z)/18:2(9Z,12Z)/18:2(9Z,12Z)/22:1(13Z)) + Cytidine monophosphate
PG(14:1(9Z)/18:2(9Z,12Z)) + CDP-DG(18:3(9Z,12Z,15Z)/18:3(9Z,12Z,15Z)) => CL(14:1(9Z)/18:2(9Z,12Z)/18:3(9Z,12Z,15Z)/18:3(9Z,12Z,15Z)) + Cytidine monophosphate
PG(14:1(9Z)/18:2(9Z,12Z)) + CDP-DG(18:3(9Z,12Z,15Z)/20:0) => CL(14:1(9Z)/18:2(9Z,12Z)/18:3(9Z,12Z,15Z)/20:0) + Cytidine monophosphate
PG(14:1(9Z)/18:2(9Z,12Z)) + CDP-DG(18:3(9Z,12Z,15Z)/20:1(11Z)) => CL(14:1(9Z)/18:2(9Z,12Z)/18:3(9Z,12Z,15Z)/20:1(11Z)) + Cytidine monophosphate
PG(14:1(9Z)/18:2(9Z,12Z)) + CDP-DG(18:3(9Z,12Z,15Z)/20:4(5Z,8Z,11Z,14Z)) => CL(14:1(9Z)/18:2(9Z,12Z)/18:3(9Z,12Z,15Z)/20:4(5Z,8Z,11Z,14Z)) + Cytidine monophosphate
PG(14:1(9Z)/18:2(9Z,12Z)) + CDP-DG(18:3(9Z,12Z,15Z)/20:4(8Z,11Z,14Z,17Z)) => CL(14:1(9Z)/18:2(9Z,12Z)/18:3(9Z,12Z,15Z)/20:4(8Z,11Z,14Z,17Z)) + Cytidine monophosphate
PG(14:1(9Z)/18:2(9Z,12Z)) + CDP-DG(18:3(9Z,12Z,15Z)/22:0) => CL(14:1(9Z)/18:2(9Z,12Z)/18:3(9Z,12Z,15Z)/22:0) + Cytidine monophosphate
PG(14:1(9Z)/18:2(9Z,12Z)) + CDP-DG(18:3(9Z,12Z,15Z)/22:1(13Z)) => CL(14:1(9Z)/18:2(9Z,12Z)/18:3(9Z,12Z,15Z)/22:1(13Z)) + Cytidine monophosphate
PG(14:1(9Z)/18:2(9Z,12Z)) + CDP-DG(20:0/20:0) => CL(14:1(9Z)/18:2(9Z,12Z)/20:0/20:0) + Cytidine monophosphate
PG(14:1(9Z)/18:2(9Z,12Z)) + CDP-DG(20:0/20:1(11Z)) => CL(14:1(9Z)/18:2(9Z,12Z)/20:0/20:1(11Z)) + Cytidine monophosphate
PG(14:1(9Z)/18:2(9Z,12Z)) + CDP-DG(20:0/20:4(5Z,8Z,11Z,14Z)) => CL(14:1(9Z)/18:2(9Z,12Z)/20:0/20:4(5Z,8Z,11Z,14Z)) + Cytidine monophosphate
PG(14:1(9Z)/18:2(9Z,12Z)) + CDP-DG(20:0/20:4(8Z,11Z,14Z,17Z)) => CL(14:1(9Z)/18:2(9Z,12Z)/20:0/20:4(8Z,11Z,14Z,17Z)) + Cytidine monophosphate
PG(14:1(9Z)/18:2(9Z,12Z)) + CDP-DG(20:0/22:0) => CL(14:1(9Z)/18:2(9Z,12Z)/20:0/22:0) + Cytidine monophosphate
PG(14:1(9Z)/18:2(9Z,12Z)) + CDP-DG(20:0/22:1(13Z)) => CL(14:1(9Z)/18:2(9Z,12Z)/20:0/22:1(13Z)) + Cytidine monophosphate
PG(14:1(9Z)/18:2(9Z,12Z)) + CDP-DG(20:1(11Z)/20:1(11Z)) => CL(14:1(9Z)/18:2(9Z,12Z)/20:1(11Z)/20:1(11Z)) + Cytidine monophosphate
PG(14:1(9Z)/18:2(9Z,12Z)) + CDP-DG(20:1(11Z)/20:4(5Z,8Z,11Z,14Z)) => CL(14:1(9Z)/18:2(9Z,12Z)/20:1(11Z)/20:4(5Z,8Z,11Z,14Z)) + Cytidine monophosphate
PG(14:1(9Z)/18:2(9Z,12Z)) + CDP-DG(20:1(11Z)/20:4(8Z,11Z,14Z,17Z)) => CL(14:1(9Z)/18:2(9Z,12Z)/20:1(11Z)/20:4(8Z,11Z,14Z,17Z)) + Cytidine monophosphate
PG(14:1(9Z)/18:2(9Z,12Z)) + CDP-DG(20:1(11Z)/22:0) => CL(14:1(9Z)/18:2(9Z,12Z)/20:1(11Z)/22:0) + Cytidine monophosphate
PG(14:1(9Z)/18:2(9Z,12Z)) + CDP-DG(20:1(11Z)/22:1(13Z)) => CL(14:1(9Z)/18:2(9Z,12Z)/20:1(11Z)/22:1(13Z)) + Cytidine monophosphate
PG(14:1(9Z)/18:2(9Z,12Z)) + CDP-DG(20:4(5Z,8Z,11Z,14Z)/20:4(5Z,8Z,11Z,14Z)) => CL(14:1(9Z)/18:2(9Z,12Z)/20:4(5Z,8Z,11Z,14Z)/20:4(5Z,8Z,11Z,14Z)) + Cytidine monophosphate
PG(14:1(9Z)/18:2(9Z,12Z)) + CDP-DG(20:4(5Z,8Z,11Z,14Z)/20:4(8Z,11Z,14Z,17Z)) => CL(14:1(9Z)/18:2(9Z,12Z)/20:4(5Z,8Z,11Z,14Z)/20:4(8Z,11Z,14Z,17Z)) + Cytidine monophosphate
PG(14:1(9Z)/18:2(9Z,12Z)) + CDP-DG(20:4(5Z,8Z,11Z,14Z)/22:0) => CL(14:1(9Z)/18:2(9Z,12Z)/20:4(5Z,8Z,11Z,14Z)/22:0) + Cytidine monophosphate
PG(14:1(9Z)/18:2(9Z,12Z)) + CDP-DG(20:4(5Z,8Z,11Z,14Z)/22:1(13Z)) => CL(14:1(9Z)/18:2(9Z,12Z)/20:4(5Z,8Z,11Z,14Z)/22:1(13Z)) + Cytidine monophosphate
PG(14:1(9Z)/18:2(9Z,12Z)) + CDP-DG(20:4(8Z,11Z,14Z,17Z)/20:4(8Z,11Z,14Z,17Z)) => CL(14:1(9Z)/18:2(9Z,12Z)/20:4(8Z,11Z,14Z,17Z)/20:4(8Z,11Z,14Z,17Z)) + Cytidine monophosphate
PG(14:1(9Z)/18:2(9Z,12Z)) + CDP-DG(20:4(8Z,11Z,14Z,17Z)/22:0) => CL(14:1(9Z)/18:2(9Z,12Z)/20:4(8Z,11Z,14Z,17Z)/22:0) + Cytidine monophosphate
PG(14:1(9Z)/18:2(9Z,12Z)) + CDP-DG(20:4(8Z,11Z,14Z,17Z)/22:1(13Z)) => CL(14:1(9Z)/18:2(9Z,12Z)/20:4(8Z,11Z,14Z,17Z)/22:1(13Z)) + Cytidine monophosphate
PG(14:1(9Z)/18:2(9Z,12Z)) + CDP-DG(22:0/22:0) => CL(14:1(9Z)/18:2(9Z,12Z)/22:0/22:0) + Cytidine monophosphate
PG(14:1(9Z)/18:2(9Z,12Z)) + CDP-DG(22:0/22:1(13Z)) => CL(14:1(9Z)/18:2(9Z,12Z)/22:0/22:1(13Z)) + Cytidine monophosphate
PG(14:1(9Z)/18:2(9Z,12Z)) + CDP-DG(22:1(13Z)/22:1(13Z)) => CL(14:1(9Z)/18:2(9Z,12Z)/22:1(13Z)/22:1(13Z)) + Cytidine monophosphate
PG(14:1(9Z)/18:3(9Z,12Z,15Z)) + CDP-DG(18:3(9Z,12Z,15Z)/18:3(9Z,12Z,15Z)) => CL(14:1(9Z)/18:3(9Z,12Z,15Z)/18:3(9Z,12Z,15Z)/18:3(9Z,12Z,15Z)) + Cytidine monophosphate
PG(14:1(9Z)/18:3(9Z,12Z,15Z)) + CDP-DG(18:3(9Z,12Z,15Z)/20:0) => CL(14:1(9Z)/18:3(9Z,12Z,15Z)/18:3(9Z,12Z,15Z)/20:0) + Cytidine monophosphate
PG(14:1(9Z)/18:3(9Z,12Z,15Z)) + CDP-DG(18:3(9Z,12Z,15Z)/20:1(11Z)) => CL(14:1(9Z)/18:3(9Z,12Z,15Z)/18:3(9Z,12Z,15Z)/20:1(11Z)) + Cytidine monophosphate
PG(14:1(9Z)/18:3(9Z,12Z,15Z)) + CDP-DG(18:3(9Z,12Z,15Z)/20:4(5Z,8Z,11Z,14Z)) => CL(14:1(9Z)/18:3(9Z,12Z,15Z)/18:3(9Z,12Z,15Z)/20:4(5Z,8Z,11Z,14Z)) + Cytidine monophosphate
PG(14:1(9Z)/18:3(9Z,12Z,15Z)) + CDP-DG(18:3(9Z,12Z,15Z)/20:4(8Z,11Z,14Z,17Z)) => CL(14:1(9Z)/18:3(9Z,12Z,15Z)/18:3(9Z,12Z,15Z)/20:4(8Z,11Z,14Z,17Z)) + Cytidine monophosphate
PG(14:1(9Z)/18:3(9Z,12Z,15Z)) + CDP-DG(18:3(9Z,12Z,15Z)/22:0) => CL(14:1(9Z)/18:3(9Z,12Z,15Z)/18:3(9Z,12Z,15Z)/22:0) + Cytidine monophosphate
PG(14:1(9Z)/18:3(9Z,12Z,15Z)) + CDP-DG(18:3(9Z,12Z,15Z)/22:1(13Z)) => CL(14:1(9Z)/18:3(9Z,12Z,15Z)/18:3(9Z,12Z,15Z)/22:1(13Z)) + Cytidine monophosphate
PG(14:1(9Z)/18:3(9Z,12Z,15Z)) + CDP-DG(20:0/20:0) => CL(14:1(9Z)/18:3(9Z,12Z,15Z)/20:0/20:0) + Cytidine monophosphate
PG(14:1(9Z)/18:3(9Z,12Z,15Z)) + CDP-DG(20:0/20:1(11Z)) => CL(14:1(9Z)/18:3(9Z,12Z,15Z)/20:0/20:1(11Z)) + Cytidine monophosphate
PG(14:1(9Z)/18:3(9Z,12Z,15Z)) + CDP-DG(20:0/20:4(5Z,8Z,11Z,14Z)) => CL(14:1(9Z)/18:3(9Z,12Z,15Z)/20:0/20:4(5Z,8Z,11Z,14Z)) + Cytidine monophosphate
PG(14:1(9Z)/18:3(9Z,12Z,15Z)) + CDP-DG(20:0/20:4(8Z,11Z,14Z,17Z)) => CL(14:1(9Z)/18:3(9Z,12Z,15Z)/20:0/20:4(8Z,11Z,14Z,17Z)) + Cytidine monophosphate
PG(14:1(9Z)/18:3(9Z,12Z,15Z)) + CDP-DG(20:0/22:0) => CL(14:1(9Z)/18:3(9Z,12Z,15Z)/20:0/22:0) + Cytidine monophosphate
PG(14:1(9Z)/18:3(9Z,12Z,15Z)) + CDP-DG(20:0/22:1(13Z)) => CL(14:1(9Z)/18:3(9Z,12Z,15Z)/20:0/22:1(13Z)) + Cytidine monophosphate
PG(14:1(9Z)/18:3(9Z,12Z,15Z)) + CDP-DG(20:1(11Z)/20:1(11Z)) => CL(14:1(9Z)/18:3(9Z,12Z,15Z)/20:1(11Z)/20:1(11Z)) + Cytidine monophosphate
PG(14:1(9Z)/18:3(9Z,12Z,15Z)) + CDP-DG(20:1(11Z)/20:4(5Z,8Z,11Z,14Z)) => CL(14:1(9Z)/18:3(9Z,12Z,15Z)/20:1(11Z)/20:4(5Z,8Z,11Z,14Z)) + Cytidine monophosphate
PG(14:1(9Z)/18:3(9Z,12Z,15Z)) + CDP-DG(20:1(11Z)/20:4(8Z,11Z,14Z,17Z)) => CL(14:1(9Z)/18:3(9Z,12Z,15Z)/20:1(11Z)/20:4(8Z,11Z,14Z,17Z)) + Cytidine monophosphate

Enzyme or complex: Cardiolipin synthase (Probable cardiolipin synthase (CMP-forming), CLS, UniProt Q9VBN4) (part 7 of 20)